Model Exported from COBRA Toolbox (emilpaulitz/PCM): MetaCyc:gluconeogenesis I
Organism: Arabidopsis thaliana
11 reactions and 41 genes.

reaction | equation | compartment | EC | gene rule | PMID
R00216: (S)-Malate:NADP+ oxidoreductase(oxaloacetate-decarboxylating) | NADP+ + Malate => NADPH + CO2, carbon dioxide + Pyruvate | chloroplast | 1.1.1.40 | LOC113348167 or LOC113349200 or lcl_NC_039359.1_prot_XP_026447658.1_2801 or lcl_NC_039359.1_prot_XP_026448916.1_4667 or lcl_NC_039367.1_prot_XP_026421781.1_3502 | -
R00199: ATP:pyruvate,water phosphotransferase | H2O, water + Adenosine 5-triphosphate + Pyruvate => Orthophosphate + Adenosine 5-monophosphate + Phosphoenolpyruvate + 2 H+, proton | chloroplast | 2.7.9.2 | GRMZM2G412611_T01.CDS | -
R00658: 2-phospho-D-glycerate hydro-lyase (phosphoenolpyruvate-forming) | 2-Phosphoglycerate <=> H2O, water + Phosphoenolpyruvate | chloroplast | 4.2.1.11 | LOC113298480 or LOC113303002 or lcl_NC_039364.1_prot_XP_026403029.1_3907 or lcl_NC_039365.1_prot_XP_026407762.1_3839 | -
R00762: D-Fructose-1,6-bisphosphate 1-phosphohydrolase | H2O, water + Fructose 1,6-bisphosphate => Orthophosphate + 2 H+, proton + D-Fructose 6-phosphate | chloroplast | 3.1.3.11 | LOC113311230 or LOC113314464 or lcl_NC_039360.1_prot_XP_026460077.1_52 or lcl_NC_039364.1_prot_XP_026400265.1_6328 or lcl_NC_039366.1_prot_XP_026419042.1_567 | -
R00342: (S)-malate:NAD+ oxidoreductase | NAD+ + Malate <=> NADH + Oxaloacetate + H+, proton | chloroplast | 1.1.1.37 | LOC113317930 | -
R01061: D-glyceraldehyde-3-phosphate:NAD+ oxidoreductase (phosphorylating) | NAD+ + Orthophosphate + Glyceraldehyde 3-phosphate <=> NADH + H+, proton + 3-Phospho-D-glyceroyl phosphate | chloroplast | 1.2.1.12, 1.2.1.59 | lcl_NC_039358.1_prot_XP_026399398.1_3305 or lcl_NC_039363.1_prot_XP_026391814.1_1353 | -
R01068: D-fructose-1,6-bisphosphate D-glyceraldehyde-3-phosphate-lyase (glycerone-phosphate-forming) | Fructose 1,6-bisphosphate <=> 4 H+, proton + Dihydroxyacetone phosphate + Glyceraldehyde 3-phosphate | chloroplast | 4.1.2.13 | LOC113309123 or LOC113321482 or LOC113349801 or LOC113357679 or lcl_NC_039359.1_prot_XP_026449627.1_5826 or lcl_NC_039360.1_prot_XP_026456902.1_4520 or lcl_NC_039366.1_prot_XP_026413327.1_5552 or lcl_NC_039368.1_prot_XP_026425182.1_2218 | -
R01015: D-glyceraldehyde-3-phosphate aldose-ketose-isomerase | Glyceraldehyde 3-phosphate <=> Dihydroxyacetone phosphate | chloroplast | 5.3.1.1 | LOC113288868 or LOC113290301 or lcl_NC_039358.1_prot_XP_026395704.1_2475 or lcl_NC_039363.1_prot_XP_026393786.1_3897 or lcl_NC_039363.1_prot_XP_026393787.1_3898 | -
R01512: ATP:3-phospho-D-glycerate 1-phosphotransferase | Adenosine 5-triphosphate + 3-Phosphoglycerate <=> Adenosine 5-diphosphate + 3-Phospho-D-glyceroyl phosphate | chloroplast | 2.7.2.3 | LOC113279948 or LOC113290047 or lcl_NC_039358.1_prot_XP_026384369.1_616 or lcl_NC_039358.1_prot_XP_026418041.1_6315 or lcl_NC_039358.1_prot_XP_026427371.1_8251 or lcl_NC_039363.1_prot_XP_026395336.1_5875 | -
R02740: alpha-D-Glucose 6-phosphate ketol-isomerase | alpha-D-Glucose 6-phosphate <=> D-Fructose 6-phosphate | chloroplast | 5.3.1.9 | LOC113283590 or LOC113356781 or lcl_NC_039360.1_prot_XP_026455783.1_3033 or lcl_NC_039362.1_prot_XP_026388696.1_4818 | -
R00214: (S)-malate:NAD+ oxidoreductase (decarboxylating) | NAD+ + Malate => NADH + CO2, carbon dioxide + Pyruvate | chloroplast | 1.1.1.38, 1.1.1.39 | - | -